Path2Models BMID000000141480: Carotenoid biosynthesis
Organism: Bordetella pertussis (strain CS)
3 reactions and 1 gene.
The model assigns no subsystems; reactions are grouped by the KEGG pathway of their KEGG reaction, so a group may be only a fragment of its pathway. Arrows are two-way because the pipeline did not curate directions.

1. Geranylgeranyl-diphosphate:geranylgeranyl-diphosphate geranylgeranyltransferase, EC 2.5.1.32, 2.5.1.99
   2 Geranylgeranyl diphosphate ⇌ diphosphate(3-) + (1R,2R,3R)-prephytoene diphosphate  (intracellular)
   Genes: BPTD_1210

2. prephytoene diphosphate:geranylgeranyl-diphosphate geranylgeranyltransferase, EC 2.5.1.32
   diphosphate(3-) + 15-cis-phytoene ⇌ (1R,2R,3R)-prephytoene diphosphate  (intracellular)
   Genes: BPTD_1210

3. prephytoene diphosphate:geranylgeranyl-diphosphate geranylgeranyltransferase, EC 2.5.1.32, 2.5.1.99
   diphosphate(3-) + all-trans-phytoene ⇌ (1R,2R,3R)-prephytoene diphosphate  (intracellular)
   Genes: BPTD_1210